Valine, leucine and isoleucine degradation in Bacillus subtilis subsp. subtilis str. 168
Subsystem of gxh1_transposed_filled_constrained (YahyaFarooqi/AntiGEM), a genome-scale metabolic model of Bacillus subtilis subsp. subtilis str. 168. It holds 3 reactions and 4 genes.
The model file names no subsystems; reactions are grouped by the subsystem or pathway that their identifiers have in BiGG, VMH, KEGG or MetaCyc, so a group may be only a fragment of its pathway.

1. 2-oxoisovalerate dehydrogenase (acylating; 4-methyl-2-oxopentaoate), EC 1.2.1.25
   4-Methyl-2-oxopentanoate + CoA + NAD+ ⇌ CO2 + Isovaleryl-CoA + NADH  (cytosol)
   Genes: bkdAA [BSU24050] and bkdAB [BSU24040] and bkdB [BSU24030] and lpdV [BSU24060]

2. 2-oxoisovalerate dehydrogenase (acylating; 3-methyl-2-oxobutanoate), EC 1.2.1.25
   3-Methyl-2-oxobutanoate + CoA + NAD+ → CO2 + Isobutyryl-CoA + NADH  (cytosol)
   Genes: bkdAA [BSU24050] and bkdAB [BSU24040] and bkdB [BSU24030] and lpdV [BSU24060]

3. 2-oxoisovalerate dehydrogenase (acylating; 3-methyl-2-oxopentanoate), EC 1.2.1.25
   (S)-3-Methyl-2-oxopentanoate + CoA + NAD+ → 2-Methylbutanoyl-CoA + CO2 + NADH  (cytosol)
   Genes: bkdAA [BSU24050] and bkdAB [BSU24040] and bkdB [BSU24030] and lpdV [BSU24060]

Genes: bkdAA, bkdAB, bkdB, lpdV